# De Novo Triacylglycerol Biosynthesis TG(20:1(11Z)/22:2(13Z,16Z)/22:6(4Z,7Z,10Z,13Z,16Z,19Z)) (SMP0067700, PW068710)

Organism: Mus musculus
Category: Metabolic
Propagated by homology from PW023740

## Summary
A triglyceride (TG, triacylglycerol, TAG, or triacylglyceride) is an ester derived from glycerol and three fatty acids. Triglycerides are the main constituents of body fat in humans and other animals, as well as vegetable fat. They are also present in the blood to enable the bidirectional transference of adipose fat and blood glucose from the liver, and are a major component of human skin oils (Wikipedia). De novo biosynthesis of triglycerides is also known as the phosphatidic acid pathway, and it is mainly associated with the liver and adipose tissue. All membrane-localized enzymes are coloured dark green in the image. First, dihydroxyacetone phosphate (or glycerone phosphate) from glycolysis is used by the cytosolic enzyme glycerol-3-phosphate dehydrogenase [NAD(+)] to synthesize sn-glycerol 3-phosphate. Second, the mitochondrial outer membrane enzyme glycerol-3-phosphate acyltransferase esterifies an acyl-group to the sn-1 position of sn-glycerol 3-phosphate to form 1-acyl-sn-glycerol 3-phosphate (lysophosphatidic acid or LPA). The next three steps are localized to the endoplasmic reticulum membrane. The enzyme 1-acyl-sn-glycerol-3-phosphate acyltransferase converts LPA into phosphatidic acid (1,2-diacyl-sn-glycerol 3-phosphate) by esterifying an acyl-group to the sn-2 position of the glycerol backbone. Next, magnesium-dependent phosphatidate phosphatase catalyzes the conversion of phosphatidic acid into diacylglycerol. Last, the enzyme diacylglycerol O-acyltransferase synthesizes triacylglycerol from diacylglycerol and a fatty acyl-CoA.

## Proteins
Diacylglycerol O-acyltransferase 1 (Dgat1, Q9Z2A7); Glycerol-3-phosphate acyltransferase 1, mitochondrial (Gpam, Q61586); Phosphatidate phosphatase LPIN1 (Lpin1, Q91ZP3); 1-acyl-sn-glycerol-3-phosphate acyltransferase beta (Agpat2, Q8K3K7); Glycerol-3-phosphate dehydrogenase [NAD(+)], cytoplasmic (Gpd1, P13707)

## Metabolites
Coenzyme A; DG(20:1(11Z)/22:2(13Z,16Z)/0:0); Dihydroxyacetone phosphate; Docosadienoyl-CoA; Docosahexaenoyl-CoA; Glycerol 3-phosphate; Gondoyl-CoA; Hydrogen Ion; LPA(20:1(11Z)/0:0); NAD; NADH; PA(20:1(11Z)/22:2(13Z,16Z)); Phosphate; TG(20:1(11Z)/22:2(13Z,16Z)/22:6(4Z,7Z,10Z,13Z,16Z,19Z)); Water

## Steps
1. NADH + Dihydroxyacetone phosphate + Hydrogen Ion => NAD + Glycerol 3-phosphate; catalyst: Glycerol-3-phosphate dehydrogenase [NAD(+)], cytoplasmic (Gpd1)
2. Gondoyl-CoA + Glycerol 3-phosphate => Coenzyme A + LPA(20:1(11Z)/0:0); catalyst: Glycerol-3-phosphate acyltransferase 1, mitochondrial (Gpam)
3. Transport: LPA(20:1(11Z)/0:0) [Mitochondrial Outer Membrane] => LPA(20:1(11Z)/0:0) [Endoplasmic Reticulum Membrane]
4. LPA(20:1(11Z)/0:0) + Docosadienoyl-CoA => Coenzyme A + PA(20:1(11Z)/22:2(13Z,16Z)); catalyst: 1-acyl-sn-glycerol-3-phosphate acyltransferase beta (Agpat2)
5. PA(20:1(11Z)/22:2(13Z,16Z)) + Water => DG(20:1(11Z)/22:2(13Z,16Z)/0:0) + Phosphate; catalyst: Phosphatidate phosphatase LPIN1 (Lpin1)
6. Docosahexaenoyl-CoA + DG(20:1(11Z)/22:2(13Z,16Z)/0:0) => Coenzyme A + TG(20:1(11Z)/22:2(13Z,16Z)/22:6(4Z,7Z,10Z,13Z,16Z,19Z)); catalyst: Diacylglycerol O-acyltransferase 1 (Dgat1)

## Linked pathways
Glycolysis via Dihydroxyacetone phosphate

## References
PMID 8944226